One subsystem of Path2Models BMID000000140859, a genome-scale metabolic model of Tannerella forsythia (strain ATCC 43037 / JCM 10827 / FDC 338): 1 reaction and 1 gene.
The model assigns no subsystems; reactions are grouped by the KEGG pathway of their KEGG reaction, so a group may be only a fragment of its pathway. Arrows are two-way because the pipeline did not curate directions.

- Dimethylallyl diphosphate + polynucleotide ⇌ diphosphate(3-) + tRNA containing 6-isopentenyladenosine in the intracellular. delta2-isopentenyl-diphosphate:tRNA isopentenyltransferase (EC 2.5.1.75, 2.5.1.8), encoded by miaA [BFO_0257] or miaA [BFO_1366].

Subsystem: Zeatin biosynthesis